One subsystem of Path2Models BMID000000140764, a genome-scale metabolic model of Thermosipho africanus (strain TCF52B): 10 reactions and 8 genes.
The model assigns no subsystems; reactions are grouped by the KEGG pathway of their KEGG reaction, so a group may be only a fragment of its pathway. Arrows are two-way because the pipeline did not curate directions.

- Thiamin triphosphate + ADP <-> ATP + Thiamine diphosphate in the intracellular. ATP:thiamine-diphosphate phosphotransferase (EC 2.7.4.15, 2.7.6.2), encoded by THA_252. KEGG R00616.
- H(+) + AMP + Thiamine diphosphate <-> ATP + Thiamine in the intracellular. ATP:thiamine diphosphotransferase (EC 2.7.6.2), encoded by THA_252. KEGG R00619.
- Thiamin triphosphate + H2O <-> H(+) + Thiamine diphosphate + phosphate in the intracellular. Thiamin-triphosphate phosphohydrolase (EC 3.6.1.28), encoded by THA_252. KEGG R00618.
- L-cysteine zwitterion + [Enzyme]-cysteine <-> L-alanine zwitterion + [Enzyme]-S-sulfanylcysteine in the intracellular. L-cysteine:[ThiI] sulfurtransferase (EC 2.8.1.7), encoded by THA_265. KEGG R07460.
- [Enzyme]-S-sulfanylcysteine + C15813 <-> C15814 in the intracellular. R07461, encoded by THA_365. KEGG R07461.
- 2-Methyl-4-amino-5-hydroxymethylpyrimidine diphosphate + ADP <-> ATP + 4-amino-2-methyl-5-phosphonatomethylpyrimidine(2-) in the intracellular. ATP:4-amino-2-methyl-5-phosphomethylpyrimidine phosphotransferase (EC 2.7.4.7), encoded by THA_1801 or MetaCyc_GJOH_1840_MONOMER. KEGG R04509.
- H(+) + ADP + 4-amino-2-methyl-5-phosphonatomethylpyrimidine(2-) <-> ATP + 4-amino-5-hydroxymethyl-2-methylpyrimidine in the intracellular. ATP:4-amino-5-hydroxymethyl-2-methylpyrimidine 5-phosphotransferase (EC 2.7.1.49), encoded by THA_1801 or MetaCyc_GJOH_1840_MONOMER. KEGG R03471.
- 4-amino-5-hydroxymethyl-2-methylpyrimidine <-> 5-amino-1-(5-phosphonato-D-ribosyl)imidazol-3-ium in the intracellular. R03472, encoded by THA_1799. KEGG R03472.
- H(+) + pyruvate + D-glyceraldehyde 3-phosphate <-> CO(2) + 1-deoxy-D-xylulose 5-phosphate(2-) in the intracellular. 1-Deoxy-D-xylulose-5-phosphate pyruvate-lyase (carboxylating) (EC 2.2.1.7), encoded by THA_486 or MetaCyc_GJOH_494_MONOMER. KEGG R05636.
- 2-(2-carboxy-4-methylthiazol-5-yl)ethyl phosphate <-> (R,Z)- 2-(2-carboxy-4-methylthiazol-5(2H)-ylidene)ethyl phosphate in the intracellular. 2-(2-carboxy-4-methylthiazol-5-yl)ethyl phosphate isomerase (EC 5.3.99.10), no gene assigned. KEGG R09977.

Subsystem: Thiamine metabolism